Lahtvee2016 - Automatically generated model for S. cerevisiae - temp38_3 (BioModels MODEL1511100030): Histidine metabolism
Organism: Saccharomyces cerevisiae
9 reactions.

1. ATP phosphoribosyltransferase (r0646), EC 2.4.2.17
   ATP + 5-phospho-alpha-D-ribose 1-diphosphate => 1-(5-phospho-D-ribosyl)-ATP + diphosphate  (cytosol)

2. Phosphoribosyl-ATP pyrophosphohydrolase (r0638), EC 3.6.1.31
   1-(5-phospho-D-ribosyl)-ATP + H2O => phosphoribosyl-AMP + diphosphate  (cytosol)

3. Phosphoribosyl-AMP cyclohydrolase (r0639), EC 3.5.4.19
   phosphoribosyl-AMP + H2O => 1-(5-phospho-D-ribosyl)-5-[(5-phospho-D-ribosylamino)methylideneamino]imidazole-4-carboxamide  (cytosol)

4. 1-(5-phosphoribosyl)-5-[(5-phosphoribosylamino)methylideneamino] imidazole-4-carboxamide isomerase (r0642), EC 5.3.1.16
   1-(5-phospho-D-ribosyl)-5-[(5-phospho-D-ribosylamino)methylideneamino]imidazole-4-carboxamide => 5-[(5-phospho-1-deoxy-D-ribulos-1-ylamino)methylideneamino]-1-(5-phospho-D-ribosyl)imidazole-4-carboxamide  (cytosol)

5. Imidazole glycerol phosphate synthase hisHF (r0640), EC 2.4.2.-
   5-[(5-phospho-1-deoxy-D-ribulos-1-ylamino)methylideneamino]-1-(5-phospho-D-ribosyl)imidazole-4-carboxamide + L-glutamine => L-glutamate + D-erythro-1-(imidazol-4-yl)glycerol 3-phosphate + 5-amino-1-(5-phospho-D-ribosyl)imidazole-4-carboxamide  (cytosol)

6. Imidazoleglycerol-phosphate dehydratase (r0643), EC 4.2.1.19
   D-erythro-1-(imidazol-4-yl)glycerol 3-phosphate => 3-(imidazol-4-yl)-2-oxopropyl phosphate + H2O  (cytosol)

7. Histidinol-phosphate aminotransferase (r0644), EC 2.6.1.9
   L-glutamate + 3-(imidazol-4-yl)-2-oxopropyl phosphate => 2-oxoglutarate + L-histidinol phosphate  (cytosol)

8. Histidinol-phosphatase (r0645), EC 3.1.3.15
   L-histidinol phosphate + H2O => L-histidinol + phosphate  (cytosol)

9. Histidinol dehydrogenase (r0647), EC 1.1.1.23
   2 NAD(+) + L-histidinol + H2O => 2 NADH + L-histidine  (cytosol)